A KEGG organism pathway
Organism: Aquiluna sp. KACHI24 (Prokaryotes > Bacteria > Actinomycetota > Aquiluna)
The steps and any description are KEGG's general ones. This genome's genes are matched to them by orthology.
Only part of this genome's gene assignments is listed here. (part 1 of 4)

Reaction sequence 1 (genes listed for only part of it)
(1) Pyruvate <=> (S)-2-Acetolactate. Reaction R00226.
(2) (S)-2-Acetolactate <=> 3-Hydroxy-3-methyl-2-oxobutanoic acid (R05071, EC 1.1.1.86). Catalysed by ketol-acid reductoisomerase: ilvC (AKACHI_03210).
(3) 3-Hydroxy-3-methyl-2-oxobutanoic acid => (R)-2,3-Dihydroxy-3-methylbutanoate. (R)-2,3-Dihydroxy-3-methylbutanoate + NADP+ <=> 3-Hydroxy-3-methyl-2-oxobutanoic acid + NADPH + H+ (R04440, EC 1.1.1.86). Catalysed by ketol-acid reductoisomerase: ilvC.
  Alternative to steps 2-3: (S)-2-Acetolactate => (R)-2,3-Dihydroxy-3-methylbutanoate. (R)-2,3-Dihydroxy-3-methylbutanoate + NADP+ <=> (S)-2-Acetolactate + NADPH + H+ (R04439, EC 1.1.1.86). Catalysed by ketol-acid reductoisomerase: ilvC.
(4) (R)-2,3-Dihydroxy-3-methylbutanoate <=> 3-Methyl-2-oxobutanoic acid. (R)-2,3-Dihydroxy-3-methylbutanoate <=> 3-Methyl-2-oxobutanoic acid + H2O (R04441, EC 4.2.1.9). Catalysed by dihydroxy-acid dehydratase: ilvD (AKACHI_03180).
(5) 3-Methyl-2-oxobutanoic acid <=> L-Valine. L-Valine + 2-Oxoglutarate <=> 3-Methyl-2-oxobutanoic acid + L-Glutamate (R01214, EC 2.6.1.42). Catalysed by branched-chain amino acid aminotransferase: ilvE (AKACHI_03300).
(6) New starting compound: 2-Oxobutanoate <=> (S)-2-Aceto-2-hydroxybutanoate. Reaction R08648.
(7) (S)-2-Aceto-2-hydroxybutanoate <=> (R)-3-Hydroxy-3-methyl-2-oxopentanoate (R05069, EC 1.1.1.86). Catalysed by ketol-acid reductoisomerase: ilvC.
(8) (R)-3-Hydroxy-3-methyl-2-oxopentanoate => (R)-2,3-Dihydroxy-3-methylpentanoate. (R)-2,3-Dihydroxy-3-methylpentanoate + NADP+ <=> (R)-3-Hydroxy-3-methyl-2-oxopentanoate + NADPH + H+ (R05068, EC 1.1.1.86). Catalysed by ketol-acid reductoisomerase: ilvC.
(9) (R)-2,3-Dihydroxy-3-methylpentanoate <=> (S)-3-Methyl-2-oxopentanoic acid. (R)-2,3-Dihydroxy-3-methylpentanoate <=> (S)-3-Methyl-2-oxopentanoic acid + H2O (R05070, EC 4.2.1.9). Catalysed by dihydroxy-acid dehydratase: ilvD.
(10) (S)-3-Methyl-2-oxopentanoic acid <=> L-Isoleucine. L-Isoleucine + 2-Oxoglutarate <=> (S)-3-Methyl-2-oxopentanoic acid + L-Glutamate (R02199, EC 2.6.1.42). Catalysed by branched-chain amino acid aminotransferase: ilvE.

Reaction sequence 2 (genes listed for only part of it)
(1) 5-Phospho-alpha-D-ribose 1-diphosphate <=> 1-(5-Phospho-D-ribosyl)-ATP. 1-(5-Phospho-D-ribosyl)-ATP + Diphosphate <=> ATP + 5-Phospho-alpha-D-ribose 1-diphosphate (R01071, EC 2.4.2.17). Catalysed by ATP phosphoribosyltransferase: hisG (AKACHI_06220).
(2) 1-(5-Phospho-D-ribosyl)-ATP <=> Phosphoribosyl-AMP. 1-(5-Phospho-D-ribosyl)-ATP + H2O <=> Phosphoribosyl-AMP + Diphosphate (R04035, EC 3.6.1.31). Catalysed by phosphoribosyl-ATP pyrophosphohydrolase: hisE (AKACHI_06230).
(3) Phosphoribosyl-AMP <=> 5-(5-Phospho-D-ribosylaminoformimino)-1-(5-phosphoribosyl)-imidazole-4-carboxamide. Reaction R04037.
(4) 5-(5-Phospho-D-ribosylaminoformimino)-1-(5-phosphoribosyl)-imidazole-4-carboxamide <=> N-(5'-Phospho-D-1'-ribulosylformimino)-5-amino-1-(5''-phospho-D-ribosyl)-4-imidazolecarboxamide (R04640, EC 5.3.1.16). Catalysed by phosphoribosyl isomerase A: hisA (AKACHI_04600).
(5) N-(5'-Phospho-D-1'-ribulosylformimino)-5-amino-1-(5''-phospho-D-ribosyl)-4-imidazolecarboxamide <=> D-erythro-1-(Imidazol-4-yl)glycerol 3-phosphate. N-(5'-Phospho-D-1'-ribulosylformimino)-5-amino-1-(5''-phospho-D-ribosyl)-4-imidazolecarboxamide + L-Glutamine <=> D-erythro-1-(Imidazol-4-yl)glycerol 3-phosphate + 1-(5'-Phosphoribosyl)-5-amino-4-imidazolecarboxamide + L-Glutamate (R04558, EC 4.3.2.10). Catalysed by imidazole glycerol-phosphate synthase subunit HisF: hisF (AKACHI_06210); imidazole glycerol-phosphate synthase subunit HisH: hisH (AKACHI_04590).
(6) D-erythro-1-(Imidazol-4-yl)glycerol 3-phosphate <=> 3-(Imidazol-4-yl)-2-oxopropyl phosphate. D-erythro-1-(Imidazol-4-yl)glycerol 3-phosphate <=> 3-(Imidazol-4-yl)-2-oxopropyl phosphate + H2O (R03457, EC 4.2.1.19). Catalysed by imidazoleglycerol-phosphate dehydratase: hisB (AKACHI_04580).
(7) 3-(Imidazol-4-yl)-2-oxopropyl phosphate <=> L-Histidinol phosphate. L-Histidinol phosphate + 2-Oxoglutarate <=> 3-(Imidazol-4-yl)-2-oxopropyl phosphate + L-Glutamate (R03243, EC 2.6.1.9). Catalysed by histidinol-phosphate aminotransferase: hisC (AKACHI_04570).
(8) L-Histidinol phosphate <=> L-Histidinol. L-Histidinol phosphate + H2O <=> L-Histidinol + Orthophosphate (R03013, EC 3.1.3.15). Catalysed by histidinol-phosphatase: AKACHI_09180.
(9) L-Histidinol <=> L-Histidinal. L-Histidinol + NAD+ <=> L-Histidinal + NADH + H+ (R03012, EC 1.1.1.23). Catalysed by histidinol dehydrogenase: hisD (AKACHI_05300).
(10) L-Histidinal <=> L-Histidine. L-Histidinal + H2O + NAD+ <=> L-Histidine + NADH + H+ (R01163, EC 1.1.1.23). Catalysed by histidinol dehydrogenase: hisD.

Reaction sequence 3 (genes listed for only part of it)
(1) 5-Phospho-alpha-D-ribose 1-diphosphate + L-Glutamine <=> 5-Phosphoribosylamine. 5-Phosphoribosylamine + Diphosphate + L-Glutamate <=> L-Glutamine + 5-Phospho-alpha-D-ribose 1-diphosphate + H2O (R01072, EC 2.4.2.14). Catalysed by amidophosphoribosyltransferase: purF (AKACHI_12550).
(2) 5-Phosphoribosylamine <=> 5'-Phosphoribosylglycinamide. ATP + 5-Phosphoribosylamine + Glycine <=> ADP + Orthophosphate + 5'-Phosphoribosylglycinamide (R04144, EC 6.3.4.13). Catalysed by phosphoribosylamine---glycine ligase: purD (AKACHI_12580).
(3) 5'-Phosphoribosylglycinamide <=> 5'-Phosphoribosyl-N-formylglycinamide. 10-Formyltetrahydrofolate + 5'-Phosphoribosylglycinamide <=> Tetrahydrofolate + 5'-Phosphoribosyl-N-formylglycinamide (R04325, EC 2.1.2.2). Catalysed by phosphoribosylglycinamide formyltransferase 1: purN (AKACHI_02230).
(4) 5'-Phosphoribosyl-N-formylglycinamide <=> 2-(Formamido)-N1-(5'-phosphoribosyl)acetamidine. ATP + 5'-Phosphoribosyl-N-formylglycinamide + L-Glutamine + H2O <=> ADP + Orthophosphate + 2-(Formamido)-N1-(5'-phosphoribosyl)acetamidine + L-Glutamate (R04463, EC 6.3.5.3). Catalysed by phosphoribosylformylglycinamidine synthase subunit PurS: purS (AKACHI_12710); phosphoribosylformylglycinamidine synthase subunit PurQ / glutaminase: purQ (AKACHI_12720); phosphoribosylformylglycinamidine synthase subunit PurL: purL (AKACHI_12730).
(5) 2-(Formamido)-N1-(5'-phosphoribosyl)acetamidine <=> Aminoimidazole ribotide. ATP + 2-(Formamido)-N1-(5'-phosphoribosyl)acetamidine <=> ADP + Orthophosphate + Aminoimidazole ribotide (R04208, EC 6.3.3.1). Catalysed by phosphoribosylformylglycinamidine cyclo-ligase: purM (AKACHI_12540).
(6) Aminoimidazole ribotide <=> 5-Carboxyamino-1-(5-phospho-D-ribosyl)imidazole. ATP + Aminoimidazole ribotide + HCO3- <=> ADP + Orthophosphate + 5-Carboxyamino-1-(5-phospho-D-ribosyl)imidazole (R07404, EC 6.3.4.18). Catalysed by 5-(carboxyamino)imidazole ribonucleotide synthase: purK (AKACHI_02770).
(7) 5-Carboxyamino-1-(5-phospho-D-ribosyl)imidazole <=> 1-(5-Phospho-D-ribosyl)-5-amino-4-imidazolecarboxylate (R07405, EC 5.4.99.18). Catalysed by 5-(carboxyamino)imidazole ribonucleotide mutase: purE (AKACHI_02780).
(8) 1-(5-Phospho-D-ribosyl)-5-amino-4-imidazolecarboxylate <=> 1-(5'-Phosphoribosyl)-5-amino-4-(N-succinocarboxamide)-imidazole. Reaction R04591.
(9) 1-(5'-Phosphoribosyl)-5-amino-4-(N-succinocarboxamide)-imidazole <=> 1-(5'-Phosphoribosyl)-5-amino-4-imidazolecarboxamide. Reaction R04559.
(10) 1-(5'-Phosphoribosyl)-5-amino-4-imidazolecarboxamide <=> 1-(5'-Phosphoribosyl)-5-formamido-4-imidazolecarboxamide. 10-Formyltetrahydrofolate + 1-(5'-Phosphoribosyl)-5-amino-4-imidazolecarboxamide <=> Tetrahydrofolate + 1-(5'-Phosphoribosyl)-5-formamido-4-imidazolecarboxamide (R04560, EC 2.1.2.3). Catalysed by phosphoribosylaminoimidazolecarboxamide formyltransferase / IMP cyclohydrolase: purH (AKACHI_02240).
(11) 1-(5'-Phosphoribosyl)-5-formamido-4-imidazolecarboxamide <=> IMP. IMP + H2O <=> 1-(5'-Phosphoribosyl)-5-formamido-4-imidazolecarboxamide (R01127, EC 3.5.4.10). Catalysed by phosphoribosylaminoimidazolecarboxamide formyltransferase / IMP cyclohydrolase: purH.

Reaction sequence 4
(1) ADP <=> dADP. dADP + Thioredoxin disulfide + H2O <=> Thioredoxin + ADP (R02017, EC 1.17.4.1). Catalysed by ribonucleoside-diphosphate reductase alpha chain: nrdE2 (AKACHI_11510); ribonucleoside-diphosphate reductase beta chain: AKACHI_11520.
(2) dADP <=> dATP. ATP + dADP <=> ADP + dATP (R01137, EC 2.7.4.6). Catalysed by nucleoside-diphosphate kinase: ndk (AKACHI_07700).
(3) New starting compound: GDP <=> dGDP. dGDP + Thioredoxin disulfide + H2O <=> GDP + Thioredoxin (R02019, EC 1.17.4.1). Catalysed by ribonucleoside-diphosphate reductase alpha chain: nrdE2; ribonucleoside-diphosphate reductase beta chain: AKACHI_11520.
(4) dGDP <=> dGTP. ATP + dGDP <=> ADP + dGTP (R01857, EC 2.7.4.6). Catalysed by nucleoside-diphosphate kinase: ndk.
(5) New starting compound: CDP <=> dCDP. dCDP + Thioredoxin disulfide + H2O <=> Thioredoxin + CDP (R02024, EC 1.17.4.1). Catalysed by ribonucleoside-diphosphate reductase alpha chain: nrdE2; ribonucleoside-diphosphate reductase beta chain: AKACHI_11520.
(6) dCDP <=> dCTP. ATP + dCDP <=> ADP + dCTP (R02326, EC 2.7.4.6). Catalysed by nucleoside-diphosphate kinase: ndk.
(7) New starting compound: UDP <=> dUDP. dUDP + Thioredoxin disulfide + H2O <=> Thioredoxin + UDP (R02018, EC 1.17.4.1). Catalysed by ribonucleoside-diphosphate reductase alpha chain: nrdE2; ribonucleoside-diphosphate reductase beta chain: AKACHI_11520.
(8) dUDP <=> dUTP. ATP + dUDP <=> ADP + dUTP (R02331, EC 2.7.4.6). Catalysed by nucleoside-diphosphate kinase: ndk.

Reaction sequence 5
(1) D-Fructose 6-phosphate <=> D-Glucosamine 6-phosphate. L-Glutamine + D-Fructose 6-phosphate <=> L-Glutamate + D-Glucosamine 6-phosphate (R00768, EC 2.6.1.16). Catalysed by glutamine---fructose-6-phosphate transaminase (isomerizing): glmS (AKACHI_01960).
(2) D-Glucosamine 6-phosphate <=> alpha-D-Glucosamine 1-phosphate. alpha-D-Glucosamine 1-phosphate <=> D-Glucosamine 6-phosphate (R02060, EC 5.4.2.10). Catalysed by phosphoglucosamine mutase: glmM (AKACHI_01920).
(3) alpha-D-Glucosamine 1-phosphate <=> N-Acetyl-alpha-D-glucosamine 1-phosphate. Acetyl-CoA + alpha-D-Glucosamine 1-phosphate <=> CoA + N-Acetyl-alpha-D-glucosamine 1-phosphate (R05332, EC 2.3.1.157). Catalysed by bifunctional UDP-N-acetylglucosamine pyrophosphorylase / glucosamine-1-phosphate N-acetyltransferase: glmU (AKACHI_09660).
(4) N-Acetyl-alpha-D-glucosamine 1-phosphate <=> UDP-N-acetyl-alpha-D-glucosamine. UTP + N-Acetyl-alpha-D-glucosamine 1-phosphate <=> Diphosphate + UDP-N-acetyl-alpha-D-glucosamine (R00416, EC 2.7.7.23). Catalysed by bifunctional UDP-N-acetylglucosamine pyrophosphorylase / glucosamine-1-phosphate N-acetyltransferase: glmU.
(5) UDP-N-acetyl-alpha-D-glucosamine <=> UDP-N-acetyl-3-(1-carboxyvinyl)-D-glucosamine. Phosphoenolpyruvate + UDP-N-acetyl-alpha-D-glucosamine <=> UDP-N-acetyl-3-(1-carboxyvinyl)-D-glucosamine + Orthophosphate (R00660, EC 2.5.1.7). Catalysed by UDP-N-acetylglucosamine 1-carboxyvinyltransferase: murA (AKACHI_03390).
(6) UDP-N-acetyl-3-(1-carboxyvinyl)-D-glucosamine <=> UDP-N-acetylmuramate. UDP-N-acetylmuramate + NAD+ <=> UDP-N-acetyl-3-(1-carboxyvinyl)-D-glucosamine + NADH + H+ (R03191, EC 1.3.1.98). Catalysed by UDP-N-acetylmuramate dehydrogenase: murB (AKACHI_11710). Alternatively: UDP-N-acetylmuramate + NADP+ <=> UDP-N-acetyl-3-(1-carboxyvinyl)-D-glucosamine + NADPH + H+ (R03192, EC 1.3.1.98). Catalysed by UDP-N-acetylmuramate dehydrogenase: murB.

Reaction sequence 6
(1) UDP <=> dUDP. Reaction R02018 (nrdE2, AKACHI_11520), as in step 7 of reaction sequence 4.
(2) dUDP <=> dUTP. Reaction R02331 (ndk), as in step 8 of reaction sequence 4.
(3) dUTP <=> dUMP. dUTP + H2O <=> dUMP + Diphosphate (R02100, EC 3.6.1.23). Catalysed by dUTP diphosphatase: dut (AKACHI_06820).
(4) dUMP <=> dTMP. 5,10-Methylenetetrahydrofolate + dUMP + NADPH + H+ <=> Tetrahydrofolate + dTMP + NADP+ (R06613, EC 2.1.1.148). Catalysed by thymidylate synthase (FAD): thyX (AKACHI_04390).
(5) dTMP <=> dTDP. ATP + dTMP <=> ADP + dTDP (R02094, EC 2.7.4.9). Catalysed by dTMP kinase: tmk (AKACHI_10830).
(6) dTDP <=> dTTP. ATP + dTDP <=> ADP + dTTP (R02093, EC 2.7.4.6). Catalysed by nucleoside-diphosphate kinase: ndk.

Reaction sequence 7
(1) UMP <=> UDP. ATP + UMP <=> ADP + UDP (R00158, EC 2.7.4.22). Catalysed by uridylate kinase: pyrH (AKACHI_08390).
(2) UDP <=> UTP. ATP + UDP <=> ADP + UTP (R00156, EC 2.7.4.6). Catalysed by nucleoside-diphosphate kinase: ndk.
(3) UTP <=> CTP. ATP + UTP + Ammonia <=> ADP + Orthophosphate + CTP (R00571, EC 6.3.4.2). Catalysed by CTP synthase: pyrG (AKACHI_04820). Alternatively: ATP + UTP + L-Glutamine + H2O <=> ADP + Orthophosphate + CTP + L-Glutamate (R00573, EC 6.3.4.2). Catalysed by CTP synthase: pyrG.
(4) CTP <=> CDP. ATP + CDP <=> ADP + CTP (R00570, EC 2.7.4.6). Catalysed by nucleoside-diphosphate kinase: ndk.

Reaction sequence 8
(1) 2-Oxoglutarate + Enzyme N6-(lipoyl)lysine => [Dihydrolipoyllysine-residue succinyltransferase] S-succinyldihydrolipoyllysine. 2-Oxoglutarate + Thiamin diphosphate <=> 3-Carboxy-1-hydroxypropyl-ThPP + CO2 (R00621, EC 1.2.4.2). Catalysed by multifunctional 2-oxoglutarate metabolism enzyme: kgd (AKACHI_09120). Then: 3-Carboxy-1-hydroxypropyl-ThPP + Enzyme N6-(lipoyl)lysine <=> [Dihydrolipoyllysine-residue succinyltransferase] S-succinyldihydrolipoyllysine + Thiamin diphosphate (R03316, EC 1.2.4.2). Catalysed by multifunctional 2-oxoglutarate metabolism enzyme: kgd. Alternatively: 2-Oxoglutarate + Enzyme N6-(lipoyl)lysine <=> [Dihydrolipoyllysine-residue succinyltransferase] S-succinyldihydrolipoyllysine + CO2 (R01700, EC 1.2.4.2). Catalysed by multifunctional 2-oxoglutarate metabolism enzyme: kgd.
(2) [Dihydrolipoyllysine-residue succinyltransferase] S-succinyldihydrolipoyllysine => Succinyl-CoA + Enzyme N6-(dihydrolipoyl)lysine. Succinyl-CoA + Enzyme N6-(dihydrolipoyl)lysine <=> CoA + [Dihydrolipoyllysine-residue succinyltransferase] S-succinyldihydrolipoyllysine (R02570, EC 2.3.1.61). Catalysed by multifunctional 2-oxoglutarate metabolism enzyme: kgd.
(3) Enzyme N6-(dihydrolipoyl)lysine <=> Enzyme N6-(lipoyl)lysine. Enzyme N6-(dihydrolipoyl)lysine + NAD+ <=> Enzyme N6-(lipoyl)lysine + NADH + H+ (R07618, EC 1.8.1.4). Catalysed by dihydrolipoyl dehydrogenase: pdhD (AKACHI_06950).
(4) Succinyl-CoA <=> Succinate. ATP + Succinate + CoA <=> ADP + Orthophosphate + Succinyl-CoA (R00405, EC 6.2.1.5). Catalysed by succinyl-CoA synthetase beta subunit: sucC (AKACHI_02200).
(5) Succinate <=> Fumarate. Quinone + Succinate <=> Hydroquinone + Fumarate (R02164, EC 1.3.5.1). Catalysed by succinate dehydrogenase flavoprotein subunit: sdhA (AKACHI_02510).
(6) Fumarate <=> (S)-Malate. (S)-Malate <=> Fumarate + H2O (R01082, EC 4.2.1.2). Catalysed by fumarate hydratase, class II: fumC (AKACHI_09430).
(7) (S)-Malate <=> Oxaloacetate. (S)-Malate + Quinone <=> Oxaloacetate + Hydroquinone (R00361, EC 1.1.5.4). Catalysed by malate dehydrogenase (quinone): mqo (AKACHI_06680).

Reaction sequence 9 (genes listed for only part of it)
(1) Glycerone phosphate <=> D-Glyceraldehyde 3-phosphate. D-Glyceraldehyde 3-phosphate <=> Glycerone phosphate (R01015, EC 5.3.1.1). Catalysed by triosephosphate isomerase (TIM): tpiA (AKACHI_05960).
(2) D-Glyceraldehyde 3-phosphate <=> 3-Phospho-D-glyceroyl phosphate. D-Glyceraldehyde 3-phosphate + Orthophosphate + NAD+ <=> 3-Phospho-D-glyceroyl phosphate + NADH + H+ (R01061, EC 1.2.1.12). Catalysed by glyceraldehyde 3-phosphate dehydrogenase (phosphorylating): gapA (AKACHI_05980).
(3) 3-Phospho-D-glyceroyl phosphate <=> 3-Phospho-D-glycerate. ATP + 3-Phospho-D-glycerate <=> ADP + 3-Phospho-D-glyceroyl phosphate (R01512, EC 2.7.2.3). Catalysed by phosphoglycerate kinase: pgk (AKACHI_05970).
(4) 3-Phospho-D-glycerate <=> 2-Phospho-D-glycerate. 2-Phospho-D-glycerate <=> 3-Phospho-D-glycerate (R01518, EC 5.4.2.11). Catalysed by 2,3-bisphosphoglycerate-dependent phosphoglycerate mutase: gpmA (AKACHI_10150).
(5) 2-Phospho-D-glycerate <=> Phosphoenolpyruvate. 2-Phospho-D-glycerate <=> Phosphoenolpyruvate + H2O (R00658, EC 4.2.1.11). Catalysed by enolase 1/2/3: eno1 (AKACHI_09580).
(6) Phosphoenolpyruvate <=> Pyruvate. Reaction R00200.

Reaction sequence 10
(1) Pantothenate <=> D-4'-Phosphopantothenate. ATP + Pantothenate <=> ADP + D-4'-Phosphopantothenate (R03018, EC 2.7.1.33). Catalysed by type I pantothenate kinase: coaA (AKACHI_01950).
(2) D-4'-Phosphopantothenate <=> (R)-4'-Phosphopantothenoyl-L-cysteine. CTP + D-4'-Phosphopantothenate + L-Cysteine <=> CMP + Diphosphate + (R)-4'-Phosphopantothenoyl-L-cysteine (R04231, EC 6.3.2.5). Catalysed by phosphopantothenoylcysteine decarboxylase / phosphopantothenate---cysteine ligase: coaBC (AKACHI_06290).
(3) (R)-4'-Phosphopantothenoyl-L-cysteine <=> Pantetheine 4'-phosphate. (R)-4'-Phosphopantothenoyl-L-cysteine <=> Pantetheine 4'-phosphate + CO2 (R03269, EC 4.1.1.36). Catalysed by phosphopantothenoylcysteine decarboxylase / phosphopantothenate---cysteine ligase: coaBC.
(4) Pantetheine 4'-phosphate <=> Dephospho-CoA. ATP + Pantetheine 4'-phosphate <=> Diphosphate + Dephospho-CoA (R03035, EC 2.7.7.3). Catalysed by pantetheine-phosphate adenylyltransferase: coaD (AKACHI_08650).
(5) Dephospho-CoA <=> CoA. ATP + Dephospho-CoA <=> ADP + CoA (R00130, EC 2.7.1.24). Catalysed by dephospho-CoA kinase: coaE (AKACHI_06050).

Reaction sequence 11 (genes listed for only part of it)
(1) L-Histidine <=> Urocanate. L-Histidine <=> Urocanate + Ammonia (R01168, EC 4.3.1.3). Catalysed by histidine ammonia-lyase: hutH (AKACHI_12640).
(2) Urocanate <=> 4-Imidazolone-5-propanoate. 4-Imidazolone-5-propanoate <=> Urocanate + H2O (R02914, EC 4.2.1.49). Catalysed by urocanate hydratase: hutU (AKACHI_12660).
(3) 4-Imidazolone-5-propanoate <=> N-Formimino-L-glutamate. 4-Imidazolone-5-propanoate + H2O <=> N-Formimino-L-glutamate (R02288, EC 3.5.2.7). Catalysed by imidazolonepropionase: hutI (AKACHI_12650).
(4) N-Formimino-L-glutamate <=> N-Formyl-L-glutamate. Reaction R02286.
(5) N-Formyl-L-glutamate <=> L-Glutamate. Reaction R00525.
  Alternative to steps 4-5: N-Formimino-L-glutamate <=> L-Glutamate. N-Formimino-L-glutamate + H2O <=> L-Glutamate + Formamide (R02285, EC 3.5.3.8). Catalysed by formiminoglutamase: hutG (AKACHI_12680).

Reaction sequence 12 (genes listed for only part of it)
(1) Oxaloacetate + Acetyl-CoA <=> Citrate. Citrate + CoA <=> Acetyl-CoA + H2O + Oxaloacetate (R00351, EC 2.3.3.1). Catalysed by citrate synthase: gltA (AKACHI_08680).
(2) Citrate <=> Isocitrate. Reaction R01325 then R01900 or R01324.
(3) Isocitrate <=> 2-Oxoglutarate. Isocitrate + NADP+ <=> Oxalosuccinate + NADPH + H+ (R01899, EC 1.1.1.42). Catalysed by isocitrate dehydrogenase: icdA (AKACHI_02290). Then: Oxalosuccinate <=> 2-Oxoglutarate + CO2 (R00268, EC 1.1.1.42). Catalysed by isocitrate dehydrogenase: icdA. Alternatively: Isocitrate + NADP+ <=> 2-Oxoglutarate + CO2 + NADPH + H+ (R00267, EC 1.1.1.42). Catalysed by isocitrate dehydrogenase: icdA.

Reaction sequence 13
(1) Glycine + Lipoylprotein <=> [Protein]-S8-aminomethyldihydrolipoyllysine + CO2 (R03425, EC 1.4.4.2). Catalysed by glycine cleavage system P protein (glycine dehydrogenase): gcvP (AKACHI_12620).
(2) [Protein]-S8-aminomethyldihydrolipoyllysine + Tetrahydrofolate <=> Dihydrolipoylprotein + 5,10-Methylenetetrahydrofolate + Ammonia (R04125, EC 2.1.2.10). Catalysed by glycine cleavage system T protein (aminomethyltransferase): gcvT (AKACHI_12600).
(3) Dihydrolipoylprotein <=> Lipoylprotein. Dihydrolipoylprotein + NAD+ <=> Lipoylprotein + NADH + H+ (R03815, EC 1.8.1.4). Catalysed by dihydrolipoyl dehydrogenase: pdhD.
(4) From the substrate of step 2: Glycine + Tetrahydrofolate <=> Ammonia + 5,10-Methylenetetrahydrofolate. Glycine + Tetrahydrofolate + NAD+ <=> 5,10-Methylenetetrahydrofolate + Ammonia + CO2 + NADH + H+ (R01221, EC 1.4.1.27). Catalysed by glycine cleavage system P protein (glycine dehydrogenase): gcvP; dihydrolipoyl dehydrogenase: pdhD; glycine cleavage system T protein (aminomethyltransferase): gcvT; glycine cleavage system H protein: gcvH (AKACHI_12610).

Reaction sequence 14
(1) 3-Methyl-2-oxobutanoic acid + Acetyl-CoA <=> alpha-Isopropylmalate. alpha-Isopropylmalate + CoA <=> Acetyl-CoA + 3-Methyl-2-oxobutanoic acid + H2O (R01213, EC 2.3.3.13). Catalysed by 2-isopropylmalate synthase: leuA (AKACHI_07340).
(2) alpha-Isopropylmalate => (2R,3S)-3-Isopropylmalate. alpha-Isopropylmalate <=> 2-Isopropylmaleate + H2O (R03968, EC 4.2.1.33). Catalysed by 3-isopropylmalate/(R)-2-methylmalate dehydratase large subunit: leuC (AKACHI_03370); 3-isopropylmalate/(R)-2-methylmalate dehydratase small subunit: leuD (AKACHI_03380). Then: (2R,3S)-3-Isopropylmalate <=> 2-Isopropylmaleate + H2O (R04001, EC 4.2.1.33). Catalysed by 3-isopropylmalate/(R)-2-methylmalate dehydratase large subunit: leuC; 3-isopropylmalate/(R)-2-methylmalate dehydratase small subunit: leuD.
(3) (2R,3S)-3-Isopropylmalate <=> 4-Methyl-2-oxopentanoate. (2R,3S)-3-Isopropylmalate + NAD+ <=> (2S)-2-Isopropyl-3-oxosuccinate + NADH + H+ (R04426, EC 1.1.1.85). Catalysed by 3-isopropylmalate dehydrogenase: leuB (AKACHI_03290). Then: 4-Methyl-2-oxopentanoate + CO2 <=> (2S)-2-Isopropyl-3-oxosuccinate (R01652). Non-enzymatic.

Reaction sequence 15
(1) Octanoyl-[acp] <=> [Lipoyl-carrier protein E2]-N6-octanoyl-L-lysine. Octanoyl-[acp] + Lipoyl-carrier protein E2 <=> [Lipoyl-carrier protein E2]-N6-octanoyl-L-lysine + Acyl-carrier protein (R12427, EC 2.3.1.181). Catalysed by lipoyl(octanoyl) transferase: lipB (AKACHI_06970).
(2) [Lipoyl-carrier protein E2]-N6-octanoyl-L-lysine <=> Enzyme N6-(dihydrolipoyl)lysine. [Lipoyl-carrier protein E2]-N6-octanoyl-L-lysine + [Fe-S] cluster scaffold protein carrying a [4Fe-4S]2+ cluster + 2 S-Adenosyl-L-methionine + 2 Reduced [2Fe-2S] ferredoxin + 8 H+ <=> Enzyme N6-(dihydrolipoyl)lysine + [Fe-S] cluster scaffold protein + 2 Hydrogen sulfide + 4 Fe2+ + 2 L-Methionine + 2 5'-Deoxyadenosine + 2 Oxidized [2Fe-2S] ferredoxin (R12423, EC 2.8.1.8). Catalysed by lipoyl synthase: lipA (AKACHI_06980).
(3) From the substrate of step 1: Octanoyl-[acp] <=> [Glycine cleavage system H]-N6-octanoyl-L-lysine. Octanoyl-[acp] + Glycine cleavage system H <=> [Glycine cleavage system H]-N6-octanoyl-L-lysine + Acyl-carrier protein (R12428, EC 2.3.1.181). Catalysed by lipoyl(octanoyl) transferase: lipB.
(4) [Glycine cleavage system H]-N6-octanoyl-L-lysine <=> Dihydrolipoylprotein. [Glycine cleavage system H]-N6-octanoyl-L-lysine + [Fe-S] cluster scaffold protein carrying a [4Fe-4S]2+ cluster + 2 S-Adenosyl-L-methionine + 2 Reduced [2Fe-2S] ferredoxin + 8 H+ <=> Dihydrolipoylprotein + [Fe-S] cluster scaffold protein + 2 Hydrogen sulfide + 4 Fe2+ + 2 L-Methionine + 2 5'-Deoxyadenosine + 2 Oxidized [2Fe-2S] ferredoxin (R12424, EC 2.8.1.8). Catalysed by lipoyl synthase: lipA.

Reaction sequence 16 (genes listed for only part of it)
(1) IMP <=> N6-(1,2-Dicarboxyethyl)-AMP. GTP + IMP + L-Aspartate <=> GDP + Orthophosphate + N6-(1,2-Dicarboxyethyl)-AMP (R01135, EC 6.3.4.4). Catalysed by adenylosuccinate synthase: purA (AKACHI_13350).
(2) N6-(1,2-Dicarboxyethyl)-AMP <=> AMP. Reaction R01083.
(3) AMP <=> ADP. ATP + AMP <=> 2 ADP (R00127, EC 2.7.4.3). Catalysed by adenylate kinase: adk (AKACHI_01810).
(4) ADP <=> ATP. ATP + NDP <=> ADP + Nucleoside triphosphate (R00331, EC 2.7.4.6). Catalysed by nucleoside-diphosphate kinase: ndk.

Reaction sequence 17 (genes listed for only part of it)
(1) alpha-D-Glucose <=> alpha-D-Glucose 6-phosphate. ATP + alpha-D-Glucose <=> ADP + alpha-D-Glucose 6-phosphate (R01786, EC 2.7.1.2). Catalysed by glucokinase: AKACHI_05030. Alternatively: Polyphosphate + alpha-D-Glucose <=> Polyphosphate + alpha-D-Glucose 6-phosphate (R02189, EC 2.7.1.63). Catalysed by polyphosphate glucokinase: AKACHI_07060.
(2) alpha-D-Glucose 6-phosphate <=> D-Glucose 1-phosphate. Reaction R00959.
(3) D-Glucose 1-phosphate <=> UDP-glucose. UTP + D-Glucose 1-phosphate <=> Diphosphate + UDP-glucose (R00289, EC 2.7.7.9). Catalysed by UTP--glucose-1-phosphate uridylyltransferase: AKACHI_01250.

Reaction sequence 18
(1) Carbamoyl phosphate + L-Ornithine <=> L-Citrulline. Carbamoyl phosphate + L-Ornithine <=> Orthophosphate + L-Citrulline (R01398, EC 2.1.3.3). Catalysed by ornithine carbamoyltransferase: arcB (AKACHI_04720).
(2) L-Citrulline + L-Aspartate <=> N-(L-Arginino)succinate. ATP + L-Citrulline + L-Aspartate <=> AMP + Diphosphate + N-(L-Arginino)succinate (R01954, EC 6.3.4.5). Catalysed by argininosuccinate synthase: argG (AKACHI_08040).
(3) N-(L-Arginino)succinate <=> L-Arginine + Fumarate. N-(L-Arginino)succinate <=> Fumarate + L-Arginine (R01086, EC 4.3.2.1). Catalysed by argininosuccinate lyase: argH (AKACHI_04730).

Reaction sequence 19
(1) alpha-D-Galactose <=> alpha-D-Galactose 1-phosphate. ATP + alpha-D-Galactose <=> ADP + alpha-D-Galactose 1-phosphate (R01092, EC 2.7.1.6). Catalysed by galactokinase: galK (AKACHI_10530).
(2) alpha-D-Galactose 1-phosphate <=> UDP-alpha-D-galactose. UDP-glucose + alpha-D-Galactose 1-phosphate <=> D-Glucose 1-phosphate + UDP-alpha-D-galactose (R00955, EC 2.7.7.12). Catalysed by UDPglucose--hexose-1-phosphate uridylyltransferase: galT (AKACHI_10520).

Reaction sequence 20
(1) GDP-mannose <=> GDP-4-dehydro-6-deoxy-D-mannose. GDP-mannose <=> GDP-4-dehydro-6-deoxy-D-mannose + H2O (R00888, EC 4.2.1.47). Catalysed by GDPmannose 4,6-dehydratase: gmdA (AKACHI_01410).
(2) GDP-4-dehydro-6-deoxy-D-mannose <=> GDP-L-fucose. GDP-L-fucose + NADP+ <=> GDP-4-dehydro-6-deoxy-D-mannose + NADPH + H+ (R05692, EC 1.1.1.271). Catalysed by GDP-L-fucose synthase: epiA (AKACHI_01420).

Reaction sequence 21 (genes listed for only part of it)
(1) alpha-D-Glucose <=> alpha-D-Glucose 6-phosphate. Reaction R01786 (AKACHI_05030), as in step 1 of reaction sequence 17. Alternatively: Reaction R02189 (AKACHI_07060), as in step 1 of reaction sequence 17.
(2) alpha-D-Glucose 6-phosphate <=> D-Fructose 6-phosphate (R13199, EC 5.3.1.9). Catalysed by glucose-6-phosphate isomerase: pgi (AKACHI_05900).
(3) D-Fructose 6-phosphate <=> D-Fructose 1,6-bisphosphate. Reaction R00756 or R05805.
(4) D-Fructose 1,6-bisphosphate <=> Glycerone phosphate + D-Glyceraldehyde 3-phosphate (R01068, EC 4.1.2.13). Catalysed by fructose-bisphosphate aldolase, class II: fba (AKACHI_09360).
(5) Glycerone phosphate <=> D-Glyceraldehyde 3-phosphate. Reaction R01015 (tpiA), as in step 1 of reaction sequence 9.
(6) D-Glyceraldehyde 3-phosphate <=> 3-Phospho-D-glyceroyl phosphate. Reaction R01061 (gapA), as in step 2 of reaction sequence 9.
(7) 3-Phospho-D-glyceroyl phosphate <=> 3-Phospho-D-glycerate. Reaction R01512 (pgk), as in step 3 of reaction sequence 9.
(8) 3-Phospho-D-glycerate <=> 2-Phospho-D-glycerate. Reaction R01518 (gpmA), as in step 4 of reaction sequence 9.
(9) 2-Phospho-D-glycerate <=> Phosphoenolpyruvate. Reaction R00658 (eno1), as in step 5 of reaction sequence 9.

This pathway is Metabolic pathways - Aquiluna sp. KACHI24.
KEGG pathway aqk01100
Class: Pathway map
